A KEGG organism pathway
Organism: Mycoplasmoides gallisepticum CA06_2006.052-5-2P (Prokaryotes > Bacteria > Mycoplasmatota > Mycoplasmoides) (part 1 of 2)
Derived from the reference map by orthology, which does not show that the pathway is active here.

Reaction sequence 1:
Step 1: Glycerone phosphate <=> D-Glyceraldehyde 3-phosphate. D-Glyceraldehyde 3-phosphate <=> Glycerone phosphate (R01015, EC 5.3.1.1). Catalysed by triosephosphate isomerase (TIM): tpiA (HFMG06CAA_4558).
Step 2: D-Glyceraldehyde 3-phosphate <=> 3-Phospho-D-glyceroyl phosphate. D-Glyceraldehyde 3-phosphate + Orthophosphate + NAD+ <=> 3-Phospho-D-glyceroyl phosphate + NADH + H+ (R01061, EC 1.2.1.12). Catalysed by glyceraldehyde 3-phosphate dehydrogenase (phosphorylating): gapd (HFMG06CAA_2308), HFMG06CAA_4437.
Step 3: 3-Phospho-D-glyceroyl phosphate <=> 3-Phospho-D-glycerate. ATP + 3-Phospho-D-glycerate <=> ADP + 3-Phospho-D-glyceroyl phosphate (R01512, EC 2.7.2.3). Catalysed by phosphoglycerate kinase: pgk (HFMG06CAA_2314).
Step 4: 3-Phospho-D-glycerate <=> 2-Phospho-D-glycerate. 2-Phospho-D-glycerate <=> 3-Phospho-D-glycerate (R01518, EC 5.4.2.12). Catalysed by 2,3-bisphosphoglycerate-independent phosphoglycerate mutase: gpmI (HFMG06CAA_4552).
Step 5: 2-Phospho-D-glycerate <=> Phosphoenolpyruvate. 2-Phospho-D-glycerate <=> Phosphoenolpyruvate + H2O (R00658, EC 4.2.1.11). Catalysed by enolase 1/2/3: eno (HFMG06CAA_3940).
Step 6: Phosphoenolpyruvate <=> Pyruvate. ATP + Pyruvate <=> ADP + Phosphoenolpyruvate (R00200, EC 2.7.1.40). Catalysed by pyruvate kinase: pykF (HFMG06CAA_3711).

Reaction sequence 2:
Step 1: Acetyl-CoA <=> Acetyl phosphate. Acetyl-CoA + Orthophosphate <=> CoA + Acetyl phosphate (R00230, EC 2.3.1.8). Catalysed by phosphate acetyltransferase: pta (HFMG06CAA_4916).
Step 2: Acetyl phosphate <=> Acetate. ATP + Acetate <=> ADP + Acetyl phosphate (R00315, EC 2.7.2.1). Catalysed by acetate kinase: ackA (HFMG06CAA_3755).

Reaction sequence 3 (genes listed for only part of it):
Step 1: alpha-D-Glucose <=> alpha-D-Glucose 6-phosphate. Reaction R01786 or R02189 or R09085. No gene is listed for this step.
Step 2: alpha-D-Glucose 6-phosphate <=> D-Fructose 6-phosphate (R13199, EC 5.3.1.9). Catalysed by glucose-6-phosphate isomerase: pgi (HFMG06CAA_5006).
Step 3: D-Fructose 6-phosphate <=> D-Fructose 1,6-bisphosphate. ATP + D-Fructose 6-phosphate <=> ADP + D-Fructose 1,6-bisphosphate (R00756, EC 2.7.1.11). Catalysed by 6-phosphofructokinase 1: pfkA (HFMG06CAA_3714).
Step 4: D-Fructose 1,6-bisphosphate <=> Glycerone phosphate + D-Glyceraldehyde 3-phosphate (R01068, EC 4.1.2.13). Catalysed by fructose-bisphosphate aldolase, class II: fba (HFMG06CAA_5157).
Step 5: Glycerone phosphate <=> D-Glyceraldehyde 3-phosphate. Reaction R01015 (tpiA), as in step 1 of reaction sequence 1.
Step 6: D-Glyceraldehyde 3-phosphate <=> 3-Phospho-D-glyceroyl phosphate. Reaction R01061 (gapd, HFMG06CAA_4437), as in step 2 of reaction sequence 1.
Step 7: 3-Phospho-D-glyceroyl phosphate <=> 3-Phospho-D-glycerate. Reaction R01512 (pgk), as in step 3 of reaction sequence 1.
Step 8: 3-Phospho-D-glycerate <=> 2-Phospho-D-glycerate. Reaction R01518 (gpmI), as in step 4 of reaction sequence 1.
Step 9: 2-Phospho-D-glycerate <=> Phosphoenolpyruvate. Reaction R00658 (eno), as in step 5 of reaction sequence 1.
Step 10: Phosphoenolpyruvate <=> Pyruvate. Reaction R00200 (pykF), as in step 6 of reaction sequence 1.

Reaction sequence 4 (genes listed for only part of it):
Step 1: CO2 + D-Ribulose 1,5-bisphosphate <=> 3-Phospho-D-glycerate. Reaction R00024. No gene is listed for this step.
Step 2: 3-Phospho-D-glycerate <=> 3-Phospho-D-glyceroyl phosphate. Reaction R01512 (pgk), as in step 3 of reaction sequence 1.
Step 3: 3-Phospho-D-glyceroyl phosphate <=> D-Glyceraldehyde 3-phosphate. Reaction R01061 (gapd, HFMG06CAA_4437), as in step 2 of reaction sequence 1.
Step 4: D-Glyceraldehyde 3-phosphate <=> Glycerone phosphate. Reaction R01015 (tpiA), as in step 1 of reaction sequence 1.
Step 5: D-Glyceraldehyde 3-phosphate + Glycerone phosphate <=> D-Fructose 1,6-bisphosphate. Reaction R01068 (fba), as in step 4 of reaction sequence 3.
Step 6: D-Fructose 1,6-bisphosphate <=> D-Fructose 6-phosphate. Reaction R00762. No gene is listed for this step.
Step 7: D-Fructose 6-phosphate + D-Glyceraldehyde 3-phosphate <=> D-Erythrose 4-phosphate + D-Xylulose 5-phosphate (R01067, EC 2.2.1.1). Catalysed by transketolase: tktA_1 (HFMG06CAA_0201), tktA_2 (HFMG06CAA_4497).
Step 8: D-Erythrose 4-phosphate + Glycerone phosphate <=> Sedoheptulose 1,7-bisphosphate. Sedoheptulose 1,7-bisphosphate <=> Glycerone phosphate + D-Erythrose 4-phosphate (R01829, EC 4.1.2.13). Catalysed by fructose-bisphosphate aldolase, class II: fba.
Step 9: From the product of step 7: D-Erythrose 4-phosphate + D-Fructose 6-phosphate <=> Sedoheptulose 7-phosphate + D-Glyceraldehyde 3-phosphate. Reaction R08575. No gene is listed for this step.
Step 10: From the product of step 8: Sedoheptulose 1,7-bisphosphate <=> Sedoheptulose 7-phosphate. Reaction R01845. No gene is listed for this step.
Step 11: Sedoheptulose 7-phosphate + D-Glyceraldehyde 3-phosphate <=> D-Ribose 5-phosphate + D-Xylulose 5-phosphate (R01641, EC 2.2.1.1). Catalysed by transketolase: tktA_1, tktA_2.
Step 12: D-Ribose 5-phosphate <=> D-Ribulose 5-phosphate (R01056, EC 5.3.1.6). Catalysed by ribose 5-phosphate isomerase B: rpiB (HFMG06CAA_1046).
Step 13: From the product of step 11: D-Xylulose 5-phosphate <=> D-Ribulose 5-phosphate. D-Ribulose 5-phosphate <=> D-Xylulose 5-phosphate (R01529, EC 5.1.3.1). Catalysed by ribulose-phosphate 3-epimerase: rpe (HFMG06CAA_5000).
Step 14: D-Ribulose 5-phosphate <=> D-Ribulose 1,5-bisphosphate. Reaction R01523. No gene is listed for this step.

Reaction sequence 5 (genes listed for only part of it):
Step 1: D-Glyceraldehyde 3-phosphate + Pyruvate <=> 1-Deoxy-D-xylulose 5-phosphate. Pyruvate + D-Glyceraldehyde 3-phosphate <=> 1-Deoxy-D-xylulose 5-phosphate + CO2 (R05636, EC 2.2.1.7). Catalysed by 1-deoxy-D-xylulose-5-phosphate synthase: HFMG06CAA_2812.
Step 2: 1-Deoxy-D-xylulose 5-phosphate <=> 2-C-Methyl-D-erythritol 4-phosphate. 2-C-Methyl-D-erythritol 4-phosphate + NADP+ <=> 1-Deoxy-D-xylulose 5-phosphate + NADPH + H+ (R05688, EC 1.1.1.267). Catalysed by 1-deoxy-D-xylulose-5-phosphate reductoisomerase: dxr (HFMG06CAA_0661).
Step 3: 2-C-Methyl-D-erythritol 4-phosphate <=> 4-(Cytidine 5'-diphospho)-2-C-methyl-D-erythritol. Reaction R05633. No gene is listed for this step.
Step 4: 4-(Cytidine 5'-diphospho)-2-C-methyl-D-erythritol <=> 2-Phospho-4-(cytidine 5'-diphospho)-2-C-methyl-D-erythritol. 4-(Cytidine 5'-diphospho)-2-C-methyl-D-erythritol + ATP <=> 2-Phospho-4-(cytidine 5'-diphospho)-2-C-methyl-D-erythritol + ADP (R05634, EC 2.7.1.148). Catalysed by 4-diphosphocytidyl-2-C-methyl-D-erythritol kinase: ispE (HFMG06CAA_0063).
Step 5: 2-Phospho-4-(cytidine 5'-diphospho)-2-C-methyl-D-erythritol <=> 2-C-Methyl-D-erythritol 2,4-cyclodiphosphate. 2-Phospho-4-(cytidine 5'-diphospho)-2-C-methyl-D-erythritol <=> 2-C-Methyl-D-erythritol 2,4-cyclodiphosphate + CMP (R05637, EC 4.6.1.12). Catalysed by 2-C-methyl-D-erythritol 2,4-cyclodiphosphate synthase: ispF (HFMG06CAA_0170).
Step 6: 2-C-Methyl-D-erythritol 2,4-cyclodiphosphate <=> 1-Hydroxy-2-methyl-2-butenyl 4-diphosphate. 2-C-Methyl-D-erythritol 2,4-cyclodiphosphate + 2 Reduced ferredoxin <=> 1-Hydroxy-2-methyl-2-butenyl 4-diphosphate + H2O + 2 Oxidized ferredoxin (R08689, EC 1.17.7.1). Catalysed by (E)-4-hydroxy-3-methylbut-2-enyl-diphosphate synthase: ispG (HFMG06CAA_2215). Alternatively: 1-Hydroxy-2-methyl-2-butenyl 4-diphosphate + H2O + Oxidized flavodoxin <=> 2-C-Methyl-D-erythritol 2,4-cyclodiphosphate + Reduced flavodoxin (R10859, EC 1.17.7.3). Catalysed by (E)-4-hydroxy-3-methylbut-2-enyl-diphosphate synthase: ispG.
Step 7: 1-Hydroxy-2-methyl-2-butenyl 4-diphosphate <=> Isopentenyl diphosphate. Reaction R05884. No gene is listed for this step.
Step 8: Isopentenyl diphosphate <=> Dimethylallyl diphosphate. Reaction R01123. No gene is listed for this step.

Reaction sequence 6 (genes listed for only part of it):
Step 1: ADP <=> dADP. dADP + Thioredoxin disulfide + H2O <=> Thioredoxin + ADP (R02017, EC 1.17.4.1). Catalysed by ribonucleoside-diphosphate reductase alpha chain: nrdA (HFMG06CAA_0327); ribonucleoside-diphosphate reductase beta chain: nrdF (HFMG06CAA_0339).
Step 2: dADP <=> dATP. Reaction R01137. No gene is listed for this step.
Step 3: New starting compound: GDP <=> dGDP. dGDP + Thioredoxin disulfide + H2O <=> GDP + Thioredoxin (R02019, EC 1.17.4.1). Catalysed by ribonucleoside-diphosphate reductase alpha chain: nrdA; ribonucleoside-diphosphate reductase beta chain: nrdF.
Step 4: dGDP <=> dGTP. Reaction R01857. No gene is listed for this step.
Step 5: New starting compound: CDP <=> dCDP. dCDP + Thioredoxin disulfide + H2O <=> Thioredoxin + CDP (R02024, EC 1.17.4.1). Catalysed by ribonucleoside-diphosphate reductase alpha chain: nrdA; ribonucleoside-diphosphate reductase beta chain: nrdF.
Step 6: dCDP <=> dCTP. Reaction R02326. No gene is listed for this step.
Step 7: New starting compound: UDP <=> dUDP. dUDP + Thioredoxin disulfide + H2O <=> Thioredoxin + UDP (R02018, EC 1.17.4.1). Catalysed by ribonucleoside-diphosphate reductase alpha chain: nrdA; ribonucleoside-diphosphate reductase beta chain: nrdF.
Step 8: dUDP <=> dUTP. Reaction R02331. No gene is listed for this step.

Reaction sequence 7 (genes listed for only part of it):
Step 1: UDP <=> dUDP. Reaction R02018 (nrdA, nrdF), as in step 7 of reaction sequence 6.
Step 2: dUDP <=> dUTP. Reaction R02331. No gene is listed for this step.
Step 3: dUTP <=> dUMP. dUTP + H2O <=> dUMP + Diphosphate (R02100, EC 3.6.1.23). Catalysed by dUTP diphosphatase: dut (HFMG06CAA_1646).
Step 4: dUMP <=> dTMP. dUMP + 5,10-Methylenetetrahydrofolate <=> Dihydrofolate + dTMP (R02101, EC 2.1.1.45). Catalysed by thymidylate synthase: thyA (HFMG06CAA_0343).
Step 5: dTMP <=> dTDP. ATP + dTMP <=> ADP + dTDP (R02094, EC 2.7.4.9). Catalysed by dTMP kinase: tmk (HFMG06CAA_5631).
Step 6: dTDP <=> dTTP. Reaction R02093. No gene is listed for this step.

Reaction sequence 8 (genes listed for only part of it):
Step 1: IMP <=> Xanthosine 5'-phosphate. Reaction R01130. No gene is listed for this step.
Step 2: Xanthosine 5'-phosphate <=> GMP. ATP + Xanthosine 5'-phosphate + Ammonia <=> AMP + Diphosphate + GMP (R01230, EC 6.3.5.2). Catalysed by GMP synthase (glutamine-hydrolysing): HFMG06CAA_0113. Alternatively: ATP + Xanthosine 5'-phosphate + L-Glutamine + H2O <=> AMP + Diphosphate + GMP + L-Glutamate (R01231, EC 6.3.5.2). Catalysed by GMP synthase (glutamine-hydrolysing): HFMG06CAA_0113.
Step 3: GMP <=> GDP. ATP + GMP <=> ADP + GDP (R00332, EC 2.7.4.8). Catalysed by guanylate kinase: gmk (HFMG06CAA_5030).
Step 4: GDP <=> GTP. Reaction R00330. No gene is listed for this step.

Reaction sequence 9 (genes listed for only part of it):
Step 1: UMP <=> UDP. ATP + UMP <=> ADP + UDP (R00158, EC 2.7.4.22). Catalysed by uridylate kinase: pyrH (HFMG06CAA_0646).
Step 2: UDP <=> UTP. Reaction R00156. No gene is listed for this step.
Step 3: UTP <=> CTP. ATP + UTP + Ammonia <=> ADP + Orthophosphate + CTP (R00571, EC 6.3.4.2). Catalysed by CTP synthase: pyrG (HFMG06CAA_1448). Alternatively: ATP + UTP + L-Glutamine + H2O <=> ADP + Orthophosphate + CTP + L-Glutamate (R00573, EC 6.3.4.2). Catalysed by CTP synthase: pyrG.
Step 4: CTP <=> CDP. Reaction R00570. No gene is listed for this step.

Reaction sequence 10 (genes listed for only part of it):
Step 1: Tetrahydrofolate <=> 5,10-Methylenetetrahydrofolate. 5,10-Methylenetetrahydrofolate + Glycine + H2O <=> Tetrahydrofolate + L-Serine (R00945, EC 2.1.2.1). Catalysed by glycine hydroxymethyltransferase: glyA (HFMG06CAA_2170).
Step 2: 5,10-Methylenetetrahydrofolate <=> 5,10-Methenyltetrahydrofolate. 5,10-Methylenetetrahydrofolate + NADP+ <=> 5,10-Methenyltetrahydrofolate + NADPH (R01220, EC 1.5.1.5). Catalysed by methylenetetrahydrofolate dehydrogenase (NADP+) / methenyltetrahydrofolate cyclohydrolase: folD (HFMG06CAA_5583).
Step 3: 5,10-Methenyltetrahydrofolate <=> 10-Formyltetrahydrofolate. 5,10-Methenyltetrahydrofolate + H2O <=> 10-Formyltetrahydrofolate + H+ (R01655, EC 3.5.4.9). Catalysed by methylenetetrahydrofolate dehydrogenase (NADP+) / methenyltetrahydrofolate cyclohydrolase: folD.
Step 4: 10-Formyltetrahydrofolate <=> Tetrahydrofolate. Reaction R00943. No gene is listed for this step.

Reaction sequence 11 (genes listed for only part of it):
Step 1: D-Fructose 6-phosphate <=> D-Mannose 6-phosphate. D-Mannose 6-phosphate <=> D-Fructose 6-phosphate (R00772, EC 5.3.1.8). Catalysed by mannose-6-phosphate isomerase: manA (HFMG06CAA_5198).
Step 2: D-Mannose 6-phosphate <=> D-Mannose 1-phosphate (R01818, EC 5.4.2.8). Catalysed by phosphomannomutase: cpsG_manB (HFMG06CAA_4568).
Step 3: D-Mannose 1-phosphate <=> GDP-mannose. Reaction R00885. No gene is listed for this step.

Further reactions:
L-Methionine <=> S-Adenosyl-L-methionine. Orthophosphate + Diphosphate + S-Adenosyl-L-methionine <=> ATP + L-Methionine + H2O (R00177, EC 2.5.1.6). Catalysed by S-adenosylmethionine synthetase: metK (HFMG06CAA_3619).
5'-Methylthioadenosine <=> 5-Methylthio-D-ribose. 5'-Methylthioadenosine + H2O <=> Adenine + 5-Methylthio-D-ribose (R01401, EC 3.2.2.9). Catalysed by adenosylhomocysteine nucleosidase: mtn (HFMG06CAA_3219).
alpha-D-Glucose 6-phosphate <=> beta-D-Glucose 6-phosphate (R02739, EC 5.3.1.9). Catalysed by glucose-6-phosphate isomerase: pgi.
L-Glutamate <=> L-Glutamyl-tRNA(Glu). tRNA(Glu) + L-Glutamate + ATP <=> L-Glutamyl-tRNA(Glu) + Diphosphate + AMP (R05578, EC 6.1.1.17, 6.1.1.24). Catalysed by glutamyl-tRNA synthetase: gltX (HFMG06CAA_5576).
Glycine <=> Ammonia. Glycine + Tetrahydrofolate + NAD+ <=> 5,10-Methylenetetrahydrofolate + Ammonia + CO2 + NADH + H+ (R01221, EC 1.4.1.27). Catalysed by dihydrolipoyl dehydrogenase: lpd (HFMG06CAA_3727).
Guanosine <=> alpha-D-Ribose 1-phosphate. Guanosine + Orthophosphate <=> Guanine + alpha-D-Ribose 1-phosphate (R02147, EC 2.4.2.1). Catalysed by purine-nucleoside phosphorylase: deoD (HFMG06CAA_4585).
5-Amino-6-(5'-phospho-D-ribitylamino)uracil <=> 5-Amino-6-(1-D-ribitylamino)uracil. 5-Amino-6-(5'-phospho-D-ribitylamino)uracil + H2O <=> 5-Amino-6-(1-D-ribitylamino)uracil + Orthophosphate (R07280, EC 3.1.3.104). Catalysed by 5-amino-6-(5-phospho-D-ribitylamino)uracil phosphatase: HFMG06CAA_4287.
Adenylyl-[sulfur-carrier protein] <=> Thiocarboxy-[sulfur-carrier protein]. [Enzyme]-S-sulfanylcysteine + Adenylyl-[sulfur-carrier protein] + Reduced acceptor <=> AMP + Thiocarboxy-[sulfur-carrier protein] + [Enzyme]-cysteine + Acceptor (R07461, EC 2.8.1.4). Catalysed by tRNA uracil 4-sulfurtransferase: thiI (HFMG06CAA_3860).
Nicotinate D-ribonucleotide <=> Deamino-NAD+. ATP + Nicotinate D-ribonucleotide <=> Diphosphate + Deamino-NAD+ (R03005, EC 2.7.7.18). Catalysed by nicotinate-nucleotide adenylyltransferase: nadD (HFMG06CAA_3226).
Enzyme N6-(dihydrolipoyl)lysine <=> Enzyme N6-(lipoyl)lysine. Enzyme N6-(dihydrolipoyl)lysine + NAD+ <=> Enzyme N6-(lipoyl)lysine + NADH + H+ (R07618, EC 1.8.1.4). Catalysed by dihydrolipoyl dehydrogenase: lpd.
Anthraniloyl-CoA <=> 2-Methylquinolin-4-ol. Anthraniloyl-CoA + 2 Malonyl-CoA <=> 2-Methylquinolin-4-ol + 3 CO2 + 3 CoA (R12049, EC 2.3.1.-). Catalysed by acyl carrier protein: acpP (HFMG06CAA_1822).
D-Glyceraldehyde 3-phosphate <=> 3-Phospho-D-glycerate. D-Glyceraldehyde 3-phosphate + NADP+ + H2O <=> 3-Phospho-D-glycerate + NADPH + H+ (R01058, EC 1.2.1.9). Catalysed by glyceraldehyde-3-phosphate dehydrogenase (NADP+): putA (HFMG06CAA_1013).
Inosine <=> Hypoxanthine. Inosine + Orthophosphate <=> Hypoxanthine + alpha-D-Ribose 1-phosphate (R01863, EC 2.4.2.1). Catalysed by purine-nucleoside phosphorylase: deoD.
Thiamin monophosphate <=> Thiamine. Thiamin monophosphate + H2O <=> Thiamine + Orthophosphate (R02135, EC 3.1.3.100). Catalysed by ribosome biogenesis GTPase / thiamine phosphate phosphatase: rsgA (HFMG06CAA_5010).
2-trans,6-trans-Farnesal <=> Farnesoic acid. 2-trans,6-trans-Farnesal + NAD+ + H2O <=> Farnesoic acid + NADH + H+ (R08146, EC 1.2.1.3). Catalysed by aldehyde dehydrogenase (NAD+): HFMG06CAA_5396, HFMG06CAA_5559.
S-Adenosyl-L-homocysteine <=> S-Ribosyl-L-homocysteine. S-Adenosyl-L-homocysteine + H2O <=> S-Ribosyl-L-homocysteine + Adenine (R00194, EC 3.2.2.9). Catalysed by adenosylhomocysteine nucleosidase: mtn.
Dephospho-CoA <=> CoA. ATP + Dephospho-CoA <=> ADP + CoA (R00130, EC 2.7.1.24). Catalysed by dephospho-CoA kinase: coaE (HFMG06CAA_1939).
3-Aminopropanal <=> beta-Alanine. 3-Aminopropanal + NAD+ + H2O <=> beta-Alanine + NADH + H+ (R00904, EC 1.2.1.3). Catalysed by aldehyde dehydrogenase (NAD+): HFMG06CAA_5396, HFMG06CAA_5559.
AMP <=> ADP. ATP + AMP <=> 2 ADP (R00127, EC 2.7.4.3). Catalysed by adenylate kinase: adk (HFMG06CAA_0459).
N4-Acetylaminobutanal <=> 4-Acetamidobutanoate. N4-Acetylaminobutanal + NAD+ + H2O <=> 4-Acetamidobutanoate + NADH + H+ (R05050, EC 1.2.1.3). Catalysed by aldehyde dehydrogenase (NAD+): HFMG06CAA_5396, HFMG06CAA_5559.
Dihydrolipoylprotein <=> Lipoylprotein. Dihydrolipoylprotein + NAD+ <=> Lipoylprotein + NADH + H+ (R03815, EC 1.8.1.4). Catalysed by dihydrolipoyl dehydrogenase: lpd.
1-Acyl-sn-glycerol 3-phosphate <=> Phosphatidate. Phosphatidate + CoA <=> 1-Acyl-sn-glycerol 3-phosphate + Acyl-CoA (R02241, EC 2.3.1.51). Catalysed by 1-acyl-sn-glycerol-3-phosphate acyltransferase: plsC (HFMG06CAA_3171).
2,5-Dioxopentanoate <=> 2-Oxoglutarate. 2,5-Dioxopentanoate + NADP+ + H2O <=> 2-Oxoglutarate + NADPH + H+ (R00264, EC 1.2.1.3). Catalysed by aldehyde dehydrogenase (NAD+): HFMG06CAA_5396, HFMG06CAA_5559.
Phosphatidate <=> CDP-diacylglycerol. CTP + Phosphatidate <=> Diphosphate + CDP-diacylglycerol (R01799, EC 2.7.7.41). Catalysed by phosphatidate cytidylyltransferase: cdsA (HFMG06CAA_0654).
D-Ribose 5-phosphate <=> 5-Phospho-alpha-D-ribose 1-diphosphate. ATP + D-Ribose 5-phosphate <=> AMP + 5-Phospho-alpha-D-ribose 1-diphosphate (R01049, EC 2.7.6.1). Catalysed by ribose-phosphate pyrophosphokinase: prsA (HFMG06CAA_4519).
2-Oxoadipate <=> Glutaryl-CoA. 2-Oxoadipate + CoA + NAD+ <=> Glutaryl-CoA + CO2 + NADH + H+ (R01933, EC 1.2.1.-). Catalysed by dihydrolipoyl dehydrogenase: lpd.
Octanoic acid <=> [Lipoyl-carrier protein E2]-N6-octanoyl-L-lysine. ATP + Octanoic acid + Lipoyl-carrier protein E2 <=> [Lipoyl-carrier protein E2]-N6-octanoyl-L-lysine + AMP + Diphosphate (R12429, EC 6.3.1.20). Catalysed by lipoate---protein ligase: lplA (HFMG06CAA_3718).
CoA <=> Acyl-carrier protein. CoA + Apo-[acyl-carrier protein] <=> Adenosine 3',5'-bisphosphate + Acyl-carrier protein (R01625, EC 2.7.8.7). Catalysed by holo-[acyl-carrier protein] synthase: acpS (HFMG06CAA_3174).
Propanoyl-CoA <=> Propanoyl phosphate. Propanoyl-CoA + Orthophosphate <=> Propanoyl phosphate + CoA (R00921, EC 2.3.1.8). Catalysed by phosphate acetyltransferase: pta.
Acetaldehyde <=> Acetate. Acetaldehyde + NAD+ + H2O <=> Acetate + NADH + H+ (R00710, EC 1.2.1.3). Catalysed by aldehyde dehydrogenase (NAD+): HFMG06CAA_5396, HFMG06CAA_5559.
Pyruvate <=> Acetyl-CoA. Pyruvate + CoA + NAD+ <=> Acetyl-CoA + CO2 + NADH + H+ (R00209, EC 1.2.1.104). Catalysed by pyruvate dehydrogenase E1 component subunit alpha: acoA (HFMG06CAA_3743); pyruvate dehydrogenase E1 component subunit beta: acoB (HFMG06CAA_3737); dihydrolipoyl dehydrogenase: lpd; pyruvate dehydrogenase E2 component (dihydrolipoyllysine-residue acetyltransferase): aceF (HFMG06CAA_3731).
Pyruvate <=> (S)-Lactate. (S)-Lactate + NAD+ <=> Pyruvate + NADH + H+ (R00703, EC 1.1.1.27). Catalysed by L-lactate dehydrogenase: ldh (HFMG06CAA_0472).
Phosphoenolpyruvate <=> Pyruvate. Nucleoside triphosphate + Pyruvate <=> NDP + Phosphoenolpyruvate (R02320, EC 2.7.1.40). Catalysed by pyruvate kinase: pykF.
2-Oxoglutarate <=> Succinyl-CoA. 2-Oxoglutarate + CoA + NAD+ <=> Succinyl-CoA + CO2 + NADH + H+ (R08549, EC 1.2.1.105). Catalysed by dihydrolipoyl dehydrogenase: lpd.

The pathway described above: Metabolic pathways - Mycoplasmoides gallisepticum CA06_2006.052-5-2P
KEGG pathway mgac01100
Class: Pathway map
